Glycolysis/gluconeogenesis in Cutibacterium acnes TypeIA2 P acn17
Subsystem of AGORA2 Cutibacterium acnes TypeIA2 P acn17, a genome-scale metabolic model of Cutibacterium acnes TypeIA2 P acn17, version 2.01. It holds 34 reactions and 53 genes.

- Water + Salicin 6-phosphate -> 2-(Hydroxymethyl)phenol + D-Glucose 6-phosphate in the cytosol. 6-phospho-beta-glucosidase (EC 3.2.1.86), encoded by TIA2EST22_RS05695 or WP_002520523.1 or WP_002515923.1 or TIA2EST22_RS00295.
- D-Glucose 6-phosphate <-> beta-D-glucose 6-phosphate in the cytosol. alpha-D-Glucose 6-phosphate ketol-isomerase (EC 5.3.1.9), encoded by TIA2EST22_RS10485 or WP_002524466.1.
- beta-D-glucose 6-phosphate <-> D-Fructose 6-phosphate in the cytosol. beta-D-Glucose 6-phosphate ketol-isomerase (EC 5.3.1.9), encoded by TIA2EST22_RS10485 or WP_002524466.1.
- ATP + D-Fructose 6-phosphate -> ADP + D-Fructose 1,6-bisphosphate + proton in the cytosol. Phosphofructokinase (EC 2.7.1.11), encoded by 1114967.3.2321_24.peg or 1114967.3.97_22.peg.
- D-Fructose 1,6-bisphosphate <-> Dihydroxyacetone phosphate + Glyceraldehyde 3-phosphate in the cytosol. Fructose-Bisphosphate Aldolase (EC 4.1.2.13), encoded by 1114967.3.2064_5.peg or 1114967.3.2077_4.peg.
- Dihydroxyacetone phosphate <-> Glyceraldehyde 3-phosphate in the cytosol. Triose-Phosphate Isomerase (EC 5.3.1.1), encoded by 1114967.3.864_45.peg.
- Glyceraldehyde 3-phosphate + Nicotinamide adenine dinucleotide + hydrogenphosphate <-> 3-Phospho-D-glyceroyl phosphate + proton + Nicotinamide adenine dinucleotide - reduced in the cytosol. Glyceraldehyde-3-Phosphate Dehydrogenase (EC 1.2.1.12, 1.2.1.59), encoded by 1114967.3.862_11.peg.
- 3-Phospho-D-glyceroyl phosphate <-> 2,3-bisphosphonato-D-glycerate(5-) + proton in the cytosol. Diphosphoglyceromutase (EC 5.4.2.4), encoded by WP_002516528.1.
- 3-Phospho-D-glycerate + ATP <-> 3-Phospho-D-glyceroyl phosphate + ADP in the cytosol. Phosphoglycerate Kinase (EC 2.7.2.3), encoded by 1114967.3.863_30.peg.
- D-Fructose 6-phosphate + Diphosphate -> D-Fructose 1,6-bisphosphate + proton + hydrogenphosphate in the cytosol. Pyrophosphate--fructose 6-phosphate 1-phosphotransferase, beta subunit (EC 2.7.1.90), encoded by 1114967.3.1136_26.peg.
- D-Glucose 6-phosphate <-> D-Fructose 6-phosphate in the cytosol. Glucose-6-Phosphate Isomerase (EC 5.3.1.9), encoded by 1114967.3.2176_27.peg.
- D-Glucose 1-phosphate <-> D-Glucose 6-phosphate in the cytosol. Phosphoglucomutase (EC 5.4.2.2, 5.4.2.5, 5.4.2.8), encoded by TIA2EST22_RS05495.
- Water + Salicin 6-phosphate -> 2-(Hydroxymethyl)phenol + beta-D-glucose 6-phosphate in the cytosol. Salicin 6 phosphate glucohydrolase (EC 3.2.1.86), encoded by (WP_002515923.1 or TIA2EST22_RS00295 or TIA2EST22_RS05695 or WP_002520523.1) or (WP_002520523.1 or TIA2EST22_RS05695 or TIA2EST22_RS00295 or WP_002515923.1).
- Arbutin 6-phosphate + Water -> D-Glucose 6-phosphate + Hydroquinone in the cytosol. Arbutin 6-phosphate glucohydrolase (EC 3.2.1.86), encoded by WP_002520523.1 or TIA2EST22_RS05695 or TIA2EST22_RS00295 or WP_002515923.1.
- Arbutin 6-phosphate + Water -> beta-D-glucose 6-phosphate + Hydroquinone in the cytosol. Arbutin 6-phosphate glucohydrolase (EC 3.2.1.86), encoded by (WP_002515923.1 or TIA2EST22_RS00295 or TIA2EST22_RS05695 or WP_002520523.1) or (TIA2EST22_RS00295 or WP_002515923.1 or WP_002520523.1 or TIA2EST22_RS05695).
- Ethanol + Nicotinamide adenine dinucleotide <-> Acetaldehyde + proton + Nicotinamide adenine dinucleotide - reduced in the cytosol. alcohol dehydrogenase (ethanol) (EC 1.1.1.1, 1.1.1.71), encoded by (WP_002515577.1 or WP_002520084.1 or TIA2EST22_RS00130 or TIA2EST22_RS10060 or TIA2EST22_RS02715) or (WP_002520084.1 or WP_002515577.1 or TIA2EST22_RS00130 or TIA2EST22_RS10060 or TIA2EST22_RS02715).
- Acetaldehyde + Water + Nicotinamide adenine dinucleotide -> Acetate + 2 proton + Nicotinamide adenine dinucleotide - reduced in the cytosol. Aldehyde Dehydrogenase (Acetaldehyde, NAD) (EC 1.2.1.3, 1.2.1.5), encoded by WP_002516030.1.
- Acetate + ATP + Coenzyme A -> Acetyl-CoA + AMP + Diphosphate in the cytosol. Acetyl Coenzyme A Synthetase (EC 6.2.1.1), encoded by TIA2EST22_RS04520 or TIA2EST22_RS12260 or TIA2EST22_RS04525.
- 6-Phospho-beta-D-glucosyl-(1,4)-D-glucose + Water -> D-Glucose 6-phosphate + D-glucose in the cytosol. 6-phospho-beta-glucosidase (EC 3.2.1.86), encoded by (TIA2EST22_RS05695 or WP_002520523.1 or WP_002515923.1 or TIA2EST22_RS00295) or (TIA2EST22_RS00295 or WP_002515923.1 or WP_002520523.1 or TIA2EST22_RS05695).
- beta D-glucose <-> D-glucose in the cytosol. aldose 1-epimerase (glucose), reversible (EC 5.1.3.3), encoded by TIA2EST22_RS05030 or WP_002519486.1 or WP_014167232.1.
- ATP + D-glucose -> ADP + D-Glucose 6-phosphate + proton in the cytosol. Hexokinase (D-Glucose:ATP) (EC 2.7.1.1, 2.7.1.2), encoded by WP_002515305.1.
- D-Glycerate 2-phosphate <-> Water + Phosphoenolpyruvate in the cytosol. Enolase (EC 4.2.1.11), encoded by 1114967.3.579_3.peg.
- ADP + proton + Phosphoenolpyruvate -> ATP + Pyruvate in the cytosol. Pyruvate Kinase (EC 2.7.1.40), encoded by 1114967.3.818_36.peg.
- ATP + hydrogenphosphate + Pyruvate -> AMP + proton + Phosphoenolpyruvate + Diphosphate in the cytosol. Pyruvate,phosphate dikinase. (EC 2.7.9.1), encoded by WP_002516208.1 or TIA2EST22_RS10125.
- ATP + D-Fructose 1-phosphate -> ADP + D-Fructose 1,6-bisphosphate + proton in the cytosol. fructose-1-phosphate kinase (EC 2.7.1.56), encoded by ((WP_002550552.1 or TIA2EST22_RS00745) and unknown gene) or (WP_002518187.1 or TIA2EST22_RS10820 or WP_002515823.1 or TIA2EST22_RS11330).
- ATP + D-Glucose 1-phosphate + proton -> ADP alpha-D-glucoside(2-) + Diphosphate in the cytosol. glucose-1-phosphate adenylyltransferase (EC 2.7.7.27), encoded by unknown gene and (WP_002538891.1 or TIA2EST22_RS03250).
- ATP + beta D-glucose -> ADP + beta-D-glucose 6-phosphate + proton in the cytosol. ATPD-glucose 6-phosphotransferase (EC 2.7.1.1), encoded by WP_002515305.1.
- L-lactate [cytosol] + Nicotinamide adenine dinucleotide [cytosol] -> proton [extracellular space] + Nicotinamide adenine dinucleotide - reduced [cytosol] + Pyruvate [cytosol]. Bifurcating L-Lactate Dehydrogenase, no gene assigned.
- dihydrolipoamide + Nicotinamide adenine dinucleotide -> proton + lipoamide + Nicotinamide adenine dinucleotide - reduced in the cytosol. pyruvate dehydrogenase (dihydrolipoamide dehydrogenase) (EC 1.8.1.4), encoded by TIA2EST22_RS08520 or (TIA2EST22_RS06110 or TIA2EST22_RS09810).
- 3-Phospho-D-erythronate <-> Water + Phosphoenol-4-deoxy-3-tetrulosonate in the cytosol. 3-Phospho-D-erythronate hydro-lyase, encoded by WP_002515608.1 or TIA2EST22_RS04480.
- ATP + D-Tagatose 6-phosphate -> ADP + proton + D-Tagatose 1,6-biphosphate in the cytosol. Phosphofructokinase (EC 2.7.1.11), encoded by ((TIA2EST22_RS00745 or WP_002550552.1) and unknown gene) or (TIA2EST22_RS00460 or WP_002530061.1 or WP_032500014.1) or WP_002516739.1 or (WP_002515823.1 or TIA2EST22_RS10820 or TIA2EST22_RS11330 or WP_002518187.1).
- D-Glycerate 2-phosphate <-> 3-Phospho-D-glycerate in the cytosol. Phosphoglycerate Mutase (EC 5.4.2.1, 5.4.2.11, 5.4.2.12), encoded by 1114967.3.384_33.peg.
- 3-Phospho-D-glycerate + Water -> D-glycerate + hydrogenphosphate in the cytosol. D-Glycerate-3-phosphate phosphohydrolase, encoded by TIA2EST22_RS07000.
- D-Glyceraldehyde + Water + Nicotinamide adenine dinucleotide <-> D-glycerate + 2 proton + Nicotinamide adenine dinucleotide - reduced in the cytosol. D-Glyceraldehyde:NAD+ Oxidoreductase Ec:1.2.1.3, encoded by WP_002516030.1.

Genes: TIA2EST22_RS05695, WP_002520523.1, WP_002515923.1, TIA2EST22_RS00295, TIA2EST22_RS04520, TIA2EST22_RS12260, TIA2EST22_RS04525, WP_002515577.1, WP_002520084.1, TIA2EST22_RS00130, TIA2EST22_RS10060, TIA2EST22_RS02715, WP_002516030.1, WP_002516528.1, 1114967.3.579_3.peg, 1114967.3.2064_5.peg, 1114967.3.2077_4.peg, WP_002550552.1, TIA2EST22_RS00745, WP_002518187.1, TIA2EST22_RS10820, WP_002515823.1, TIA2EST22_RS11330, TIA2EST22_RS10485, WP_002524466.1, TIA2EST22_RS05030, WP_002519486.1, WP_014167232.1, 1114967.3.862_11.peg, WP_002538891.1, TIA2EST22_RS03250, TIA2EST22_RS07000, WP_002515305.1, TIA2EST22_RS08520, TIA2EST22_RS06110, TIA2EST22_RS09810, WP_002515608.1, TIA2EST22_RS04480, 1114967.3.2321_24.peg, 1114967.3.97_22.peg, 1114967.3.1136_26.peg, TIA2EST22_RS00460, WP_002530061.1, WP_032500014.1, WP_002516739.1, 1114967.3.2176_27.peg, 1114967.3.863_30.peg, 1114967.3.384_33.peg, TIA2EST22_RS05495, WP_002516208.1, TIA2EST22_RS10125, 1114967.3.818_36.peg, 1114967.3.864_45.peg